One subsystem of 13076.0 (lanl/friendlyNets), a genome-scale metabolic model of Globicatella sanguinis: 4 reactions and 6 genes.
The model file names no subsystems; reactions are grouped by the subsystem or pathway that their identifiers have in BiGG, VMH, KEGG or MetaCyc, so a group may be only a fragment of its pathway.

- 2-methyl-3-hydroxy-butyryl-CoA + NAD ⇌ 2-Methylacetoacetyl-CoA + NADH + H+ in the cytosol. (2S,3S)-3-hydroxy-2-methylbutanoyl-CoA:NAD+ oxidoreductase (EC 1.1.1.178, 1.1.1.35), encoded by WP_066125797.1 or WP_101813349.1.
- Acetyl-CoA + Propionyl-CoA ⇌ CoA + 2-Methylacetoacetyl-CoA in the cytosol. acetyl-CoA:propanoyl-CoA 2-C-acetyltransferase (EC 2.3.1.16, 2.3.1.9), encoded by WP_066124191.1 or WP_101813350.1 or WP_066126623.1.
- Methacrylyl-CoA + H2O ⇌ (S)-3-Hydroxyisobutyryl-CoA in the cytosol. (S)-3-Hydroxyisobutyryl-CoA hydro-lyase (EC 4.2.1.17), encoded by WP_066126625.1.
- 2-methyl-3-hydroxy-butyryl-CoA ⇌ Tiglyl-CoA + H2O in the cytosol. (2S,3S)-3-Hydroxy-2-methylbutanoyl-CoA hydro-liase (EC 4.2.1.17), encoded by WP_066126625.1.

Subsystem: Valine, leucine and isoleucine degradation